Glutathione metabolism in Bartonella clarridgeiae 73
Subsystem of KBase model GCF_000253015.1, a genome-scale metabolic model of Bartonella clarridgeiae 73. It holds 4 reactions and 6 genes.
The model file names no subsystems; reactions are grouped by the subsystem or pathway that their identifiers have in BiGG, VMH, KEGG or MetaCyc, so a group may be only a fragment of its pathway.

1. L-cysteinylglycine dipeptidase (rxn00650_c0), EC 3.4.11.1, 3.4.11.2, 3.4.11.23
   H2O + Cys-Gly <-> Glycine + L-Cysteine  (cytosol)
   Genes: BARCL_RS03425 or BARCL_RS01770 or BARCL_RS00650

2. gamma-L-Glutamyl-L-cysteine:glycine ligase (ADP-forming) (rxn00351_c0), EC 6.3.2.3
   ATP + Glycine + gamma-Glutamylcysteine -> ADP + Phosphate + GSH + H+  (cytosol)
   Genes: BARCL_RS00825

3. glutathione:NADP+ oxidoreductase (rxn00086_c0), EC 1.6.4.2, 1.8.1.7
   NADP + 2 GSH <-> NADPH + H+ + Oxidized glutathione  (cytosol)
   Genes: BARCL_RS03955

4. L-Glutamate:L-cysteine gamma-ligase (ADP-forming) (rxn00646_c0), EC 6.3.2.2
   ATP + L-Glutamate + L-Cysteine -> ADP + Phosphate + H+ + gamma-Glutamylcysteine  (cytosol)
   Genes: BARCL_RS01100

Genes: BARCL_RS00825, BARCL_RS01100, BARCL_RS03425, BARCL_RS01770, BARCL_RS00650, BARCL_RS03955